One subsystem of 818.23 (emmamglass/PATHGENN), a genome-scale metabolic model of Bacteroides thetaiotaomicron: 3 reactions and 5 genes.
The model file names no subsystems; reactions are grouped by the subsystem or pathway that their identifiers have in BiGG, VMH, KEGG or MetaCyc, so a group may be only a fragment of its pathway.
Gene identifiers with a prefix, such as ppy:PPE_03460, appear to be sequence matches in KEGG and can belong to other species.

1. rxn07486, EC 2.7.1.69
   L-Ascorbate + Protein N-pros-phosphohistidine <=> L-Ascorbate 6-phosphate + Protein histidine  (cytosol)
   Genes: ppy:PPE_03460

2. L-ascorbate 6-phosphate lactonase, EC 3.1.1.-
   H2O + L-Ascorbate 6-phosphate <=> 3-keto-L-gulonate-6-phosphate  (cytosol)
   Genes: plen:EIM92_01785 or pvo:PVOR_27080

3. L-Galactose:Nad+ 1-Oxidoreductase, EC 1.1.1.122, 1.1.1.316
   L-Galactose + NAD <=> L-Galactono-1,4-lactone + NADH + H+  (cytosol)
   Genes: ppsc:EHS13_10495 or ccz:CCALI_02601

Genes: ppy:PPE_03460, ppsc:EHS13_10495, ccz:CCALI_02601, plen:EIM92_01785, pvo:PVOR_27080

Subsystem: Ascorbate and aldarate metabolism